Metabolism of xenobiotics by cytochrome P450 in Gardnerella vaginalis ATCC 14018 = JCM 11026
Subsystem of 585528.19 (emmamglass/bacterialvaginosis_interactions), a genome-scale metabolic model of Gardnerella vaginalis ATCC 14018 = JCM 11026. It holds 20 reactions and 2 genes.
The model file names no subsystems; reactions are grouped by the subsystem or pathway that their identifiers have in BiGG, VMH, KEGG or MetaCyc, so a group may be only a fragment of its pathway.
Gene identifiers with a prefix, such as gvg:HMPREF0421_20841, appear to be sequence matches in KEGG and can belong to other species.

- Chloral hydrate + NADH + H+ <=> Trichloroethanol + H2O + NAD in the cytosol. Trichloroethanol:NAD+ oxidoreductase (EC 1.1.1.1), encoded by gvg:HMPREF0421_20841.
- 2,3-Epoxyaflatoxin B1 + GSH <=> Aflatoxin B1exo-8,9-epoxide-GSH in the cytosol. glutathione-S-transferase (EC 2.5.1.18), encoded by abs:AZOBR_p1130155.
- 2,2-Dichlorooxirane + GSH <=> 2-(S-Glutathionyl)acetyl chloride + H+ + Cl- in the cytosol. 1,1-Dichloroethylene-Epoxide:Glutathione S-(Chloroepoxyethyl)Transferase [2-(S-Glutathionyl)Acetyl-Chloride-Forming] (EC 2.5.1.18), encoded by abs:AZOBR_p1130155.
- TCE + GSH <=> DCVG + H+ + Cl- in the cytosol. Trichloroethene:Glutathione S-(1,2-Dichlorovinyl)Transferase (EC 2.5.1.18), encoded by abs:AZOBR_p1130155.
- GSH + 2-(S-Glutathionyl)acetyl chloride <=> 2-(S-Glutathionyl)acetyl glutathione + H+ + Cl- in the cytosol. 2-(S-Glutathionyl)Acetyl-Chloride:Glutathione 2-(S-Glutathionyl)Acetyltransferase (EC 2.5.1.18), encoded by abs:AZOBR_p1130155.
- Chloroacetyl chloride + GSH <=> S-(2-Chloroacetyl)glutathione + H+ + Cl- in the cytosol. Chloroacetyl-Chloride:Glutathione S-Chloroacetyltransferase (EC 2.5.1.18), encoded by abs:AZOBR_p1130155.
- 1-Nitronaphthalene-5,6-oxide + GSH <=> 1-Nitro-5-hydroxy-6-glutathionyl-5,6-dihydronaphthalene in the cytosol. 1-Nitro-5-Hydroxy-6-Glutathionyl-5,6-Dihydronaphthalene Glutathione-Lyase (Epoxide-Forming) (EC 2.5.1.18), encoded by abs:AZOBR_p1130155.
- 1-Nitronaphthalene-7,8-oxide + GSH <=> 1-Nitro-7-hydroxy-8-glutathionyl-7,8-dihydronaphthalene in the cytosol. 1-Nitro-7-Hydroxy-8-Glutathionyl-7,8-Dihydronaphthalene Glutathione-Lyase (Epoxide-Forming) (EC 2.5.1.18), encoded by abs:AZOBR_p1130155.
- Bromobenzene-2,3-oxide + GSH <=> 2,3-Dihydro-2-S-glutathionyl-3-hydroxy bromobenzene in the cytosol. 2,3-Dihydro-2-S-Glutathionyl-3-Hydroxy Bromobenzene Glutathione-Lyase (Epoxide-Forming) (EC 2.5.1.18), encoded by abs:AZOBR_p1130155.
- Benzo[a]pyrene-cis-7,8-dihydrodiol + GSH <=> 7,8-Dihydro-7-hydroxy-8-S-glutathionyl-benzo[a]pyrene + H2O in the cytosol. 7,8-dihydro-7-hydroxy-8-S-glutathionyl-benzo[a]pyrene hydrolase (EC 2.5.1.18), encoded by abs:AZOBR_p1130155.
- (1S,2R)-Naphthalene epoxide + GSH <=> (1S)-Hydroxy-(2S)-glutathionyl-1,2-dihydronaphthalene in the cytosol. (1S)-Hydroxy-(2S)-Glutathionyl-1,2-Dihydronaphthalene Glutathione-Lyase (Epoxide-Forming) (EC 2.5.1.18), encoded by abs:AZOBR_p1130155.
- 2,2-Dichloroacetaldehyde + GSH <=> S-(2,2-Dichloro-1-hydroxy)ethyl glutathione in the cytosol. S-(2,2-Dichloro-1-Hydroxy)Ethyl-Glutathione 2,2-Dichloroacetaldehyde-Lyase (Glutathione-Forming) (EC 2.5.1.18), encoded by abs:AZOBR_p1130155.
- Benzo[a]pyrene-4,5-oxide + GSH <=> 4,5-Dihydro-4-hydroxy-5-S-glutathionyl-benzo[a]pyrene in the cytosol. 4,5-Dihydro-4-Hydroxy-5-S-Glutathionyl-Benzo[A]Pyrene Glutathione-Lyase (Epoxide-Forming) (EC 2.5.1.18), encoded by abs:AZOBR_p1130155.
- 2-Bromoacetaldehyde + GSH <=> HBr + S-(Formylmethyl)glutathione + H+ in the cytosol. 2-Bromoacetaldehyde:Glutathione S-(Formylmethyl)Transferase (EC 2.5.1.18), encoded by abs:AZOBR_p1130155.
- 1,2-Dibromoethane + GSH <=> Glutathione episulfonium ion + H+ + 2 HBr in the cytosol. 1,2-Dibromoethane:Glutathione Ethylenetransferase (EC 2.5.1.18), encoded by abs:AZOBR_p1130155.
- GSH + (1S,2R)-Naphthalene epoxide <=> (1R)-Glutathionyl-(2R)-hydroxy-1,2-dihydronaphthalene in the cytosol. (1R)-Glutathionyl-(2R)-Hydroxy-1,2-Dihydronaphthalene Glutathione-Lyase (Epoxide-Forming) (EC 2.5.1.18), encoded by abs:AZOBR_p1130155.
- Bromobenzene-3,4-oxide + GSH <=> 3,4-Dihydro-3-hydroxy-4-S-glutathionyl bromobenzene in the cytosol. 3,4-Dihydro-3-Hydroxy-4-S-Glutathionyl Bromobenzene Glutathione-Lyase (Epoxide-Forming) (EC 2.5.1.18), encoded by abs:AZOBR_p1130155.
- GSH + 1-Nitronaphthalene-5,6-oxide <=> 1-Nitro-5-glutathionyl-6-hydroxy-5,6-dihydronaphthalene in the cytosol. 1-Nitro-5-Glutathionyl-6-Hydroxy-5,6-Dihydronaphthalene Glutathione-Lyase (Epoxide-Forming) (EC 2.5.1.18), encoded by abs:AZOBR_p1130155.
- (1R,2S)-Naphthalene epoxide + GSH <=> (1R)-Hydroxy-(2R)-glutathionyl-1,2-dihydronaphthalene in the cytosol. (1R)-Hydroxy-(2R)-Glutathionyl-1,2-Dihydronaphthalene Glutathione-Lyase (Epoxide-Forming) (EC 2.5.1.18), encoded by abs:AZOBR_p1130155.
- GSH + 1-Nitronaphthalene-7,8-oxide <=> 1-Nitro-7-glutathionyl-8-hydroxy-7,8-dihydronaphthalene in the cytosol. 1-Nitro-7-Glutathionyl-8-Hydroxy-7,8-Dihydronaphthalene Glutathione-Lyase (Epoxide-Forming) (EC 2.5.1.18), encoded by abs:AZOBR_p1130155.